Metabolite Repair in an organism or community that the file does not name
Subsystem of 262 (emmaatlls/git_repository_emma), a genome-scale metabolic model of an organism or community that the file does not name. It holds 8 reactions and 2 genes.
The model file names no subsystems; reactions are grouped by the subsystem or pathway that their identifiers have in BiGG, VMH, KEGG or MetaCyc, so a group may be only a fragment of its pathway.

1. NADH hydratase (NADHHR)
   H2O + NADH -> (R)-NADHX  (cytosol)
   Genes: HEJEAJ_02649 (can also be spontaneous)

2. NADHX epimerase (NADHXE)
   Adenosine 5'-(3-{5-[(2S)-5-carbamoyl-2-hydroxy-3,4-dihydropyridin-1-yl]-5-deoxy-?-D-ribofuranosyl} dihydrogen diphosphate) <-> (R)-NADHX  (cytosol)
   Genes: HEJEAJ_01955

3. NADH hydratase (NADHHS)
   H2O + NADH -> Adenosine 5'-(3-{5-[(2S)-5-carbamoyl-2-hydroxy-3,4-dihydropyridin-1-yl]-5-deoxy-?-D-ribofuranosyl} dihydrogen diphosphate)  (cytosol)
   Genes: HEJEAJ_02649 (can also be spontaneous)

4. NADHX dehydratase (NADHXD)
   ADP + Adenosine 5'-(3-{5-[(2S)-5-carbamoyl-2-hydroxy-3,4-dihydropyridin-1-yl]-5-deoxy-?-D-ribofuranosyl} dihydrogen diphosphate) -> AMP + H+ + NADH + Phosphate  (cytosol)
   Genes: HEJEAJ_01955

5. NADPH hydratase (NADPHHR)
   H2O + NADPH -> (R)-NADPHX  (cytosol)
   Genes: HEJEAJ_02649 (can also be spontaneous)

6. NADPHX epimerase (NADPHXE)
   (R)-NADPHX <-> (S)-NADPHX  (cytosol)
   Genes: HEJEAJ_01955

7. NADPHX dehydratase (NADPHXD)
   ADP + (S)-NADPHX -> AMP + H+ + NADPH + Phosphate  (cytosol)
   Genes: HEJEAJ_01955

8. NADPH hydratase (NADPHHS)
   H2O + NADPH -> (S)-NADPHX  (cytosol)
   Genes: HEJEAJ_02649 (can also be spontaneous)

Genes: HEJEAJ_02649, HEJEAJ_01955